Alternate Carbon Metabolism in Salmonella enterica subsp. enterica serovar Typhimurium str. LT2
Subsystem of Salmonella_FBA (paus-5/FBA_with_cobra), a genome-scale metabolic model of Salmonella enterica subsp. enterica serovar Typhimurium str. LT2. It holds 147 reactions and 132 genes.
The model file names no subsystems; reactions are grouped by the subsystem or pathway that their identifiers have in BiGG, VMH, KEGG or MetaCyc, so a group may be only a fragment of its pathway.

- 2-Dehydro-D-gluconate + H + NADH -> D-Gluconate + NAD in the cytoplasm. 2 dehydro D gluconate reductase NADH, encoded by yiaE [STM3646].
- 5-Dehydro-D-gluconate + H + NADPH <-> D-Gluconate + NADP in the cytoplasm. 5 dehydro D gluconate reductase (EC 1.1.1, 1.1.1.69), encoded by idnO [STM4483].
- ATP + D-Gluconate -> 6-Phospho-D-gluconate + ADP + H in the cytoplasm. gluconokinase (EC 2.7.1.12), encoded by idnK [STM4485] or gntK [STM3542].
- 2-Dehydro-D-gluconate + H + NADPH -> D-Gluconate + NADP in the cytoplasm. 2 dehydro D gluconate reductase NADPH (EC 1.1.1.215), encoded by yiaE [STM3646].
- D-Ribulose-5-phosphate <-> D-Arabinose-5-phosphate in the cytoplasm. arabinose 5 phosphate isomerase (EC 5.3.1.13), encoded by gutQ [STM2838_._S] or yrbH [STM3315].
- 1-4-alpha-D-glucan -> Maltohexaose in the cytoplasm. alpha amylase, encoded by amyA [STM1963].
- Maltose + Maltohexaose -> D-Glucose + Maltoheptaose in the cytoplasm. Amylomaltase maltohexaose (EC 2.4.1.25), encoded by malQ [STM3513].
- Acetyl-CoA + D-Glucose <-> 6-Acetyl-D-glucose + Coenzyme-A in the cytoplasm. D glucose O acetyltransferase (EC 2.3.1.79), encoded by maa [STM0472].
- ATP + Coenzyme-A + Propionate -> ADP + D-ribose-5-phosphate + propionyl-CoA in the cytoplasm. acetate CoA ligase ADP forming (EC 6.2.1.13), encoded by prpE [STM0371] or acs [STM4275].
- Maltopentaose + D-ribose-5-phosphate <-> D-Glucose-1-phosphate + Maltotetraose in the cytoplasm. Maltodextrin phosphorylase maltopentaose (EC 2.4.1.1), encoded by malP [STM3514].
- Maltohexaose + D-ribose-5-phosphate <-> D-Glucose-1-phosphate + Maltopentaose in the cytoplasm. Maltodextrin phosphorylase maltohexaose (EC 2.4.1.1), encoded by malP [STM3514].
- Maltoheptaose + D-ribose-5-phosphate <-> D-Glucose-1-phosphate + Maltohexaose in the cytoplasm. Maltodextrin phosphorylase maltoheptaose (EC 2.4.1.1), encoded by malP [STM3514].
- D-Glucose-1-phosphate <-> D-Glucose-6-phosphate in the cytoplasm. phosphoglucomutase (EC 5.4.2.2, 5.4.2.5, 5.4.2.8), encoded by pgm [STM0698] or yqaB [STM2820].
- D-Glucose-6-phosphate + UDPglucose -> H + Trehalose-6-phosphate + UDP in the cytoplasm. alpha alpha trehalose phosphate synthase UDP forming (EC 2.4.1.15), encoded by otsA [STM1928].
- H2O + Trehalose-6-phosphate -> D-Glucose-6-phosphate + D-Glucose in the cytoplasm. trehalose 6 phosphate hydrolase (EC 3.2.1.122, 3.2.1.93), encoded by treC [STM4453].
- D-Glucose <-> D-Fructose in the cytoplasm. xylose isomerase (EC 5.3.1.5), encoded by xylA [STM3661].
- ATP + D-Fructose -> ADP + D-Fructose-6-phosphate + H in the cytoplasm. hexokinase D fructoseATP (EC 2.7.1.1, 2.7.1.4), encoded by yajF [STM0393].
- D-Fructose-6-phosphate + H2O -> D-Fructose + D-ribose-5-phosphate in the cytoplasm. D fructose 6 phosphate phosphatase, encoded by ybiV(2) [STM0840] or ybiV(1) [STM0842].
- D-ribose-5-phosphate + propionyl-CoA -> Coenzyme-A + Propanoyl-phosphate in the cytoplasm. Phosphate acetyltransferase (EC 2.3.1.222, 2.3.1.8), encoded by pta [STM2338] or pduL [STM2047].
- Acetyl-CoA + Maltose <-> Acetyl-maltose + Coenzyme-A in the cytoplasm. maltose O acetyltransferase (EC 2.3.1.79), encoded by maa [STM0472].
- 2-Oxobutanoate + Coenzyme-A -> Formate + propionyl-CoA in the cytoplasm. 2 Oxobutanoate formate lyase (EC 2.3.1, 2.3.1.54), encoded by ((pflA [STM0970] and pflB [STM0973]) and yfiD [STM2646]) or (pflA [STM0970] and pflB [STM0973]) or (pflA [STM0970] and tdcE [STM3241]).
- H2O + Oxaloacetate + propionyl-CoA -> 2-Methylcitrate + Coenzyme-A + H in the cytoplasm. 2 methylcitrate synthase (EC 2.3.3.5), encoded by prpC [STM0369].
- 2-Methylcitrate -> cis-2-Methylaconitate + H2O in the cytoplasm. 2 methylcitrate dehydratase (EC 4.2.1.79), encoded by prpD [STM0370].
- ADP + Propanoyl-phosphate <-> ATP + Propionate in the cytoplasm. Propionate kinase (EC 2.7.2.15), encoded by tdcD [STM3242] or pduW [STM2057] or ackA [STM2337].
- D-Mannitol-1-phosphate + NAD <-> D-Fructose-6-phosphate + H + NADH in the cytoplasm. mannitol 1 phosphate 5 dehydrogenase (EC 1.1.1.17), encoded by mtlD [STM3686].
- D-Mannose-6-phosphate <-> D-Fructose-6-phosphate in the cytoplasm. mannose 6 phosphate isomerase (EC 5.3.1.8), encoded by manA [STM1467].
- NAD + D-Sorbitol-6-phosphate <-> D-Fructose-6-phosphate + H + NADH in the cytoplasm. sorbitol 6 phosphate dehydrogenase (EC 1.1.1.140), encoded by srlD [STM2835].
- H2O + Trehalose-6-phosphate -> D-ribose-5-phosphate + Trehalose in the cytoplasm. trehalose phosphatase (EC 3.1.3.12), encoded by otsB [STM1929].
- H2O + Trehalose -> 2 D-Glucose in the cytoplasm. alpha alpha trehalase (EC 3.2.1.28), encoded by treF [STM3603].
- alpha-D-Galactose-1-phosphate + UDPglucose <-> D-Glucose-1-phosphate + UDPgalactose in the cytoplasm. UDPglucose hexose 1 phosphate uridylyltransferase (EC 2.7.7.12), encoded by galT [STM0775].
- UDPglucose <-> UDPgalactose in the cytoplasm. UDPglucose 4 epimerase (EC 5.1.3.2), encoded by galE [STM0776].
- H2O + Maltohexaose -> D-Glucose + Maltopentaose in the cytoplasm. Maltodextrin glucosidase maltohexaose (EC 3.2.1.20), encoded by malZ [STM0401].
- Maltose + Maltopentaose -> D-Glucose + Maltohexaose in the cytoplasm. Amylomaltase maltopentaose (EC 2.4.1.25), encoded by malQ [STM3513].
- H2O + Maltopentaose -> D-Glucose + Maltotetraose in the cytoplasm. Maltodextrin glucosidase maltopentaose (EC 3.2.1.20, 3.2.1.74), encoded by malZ [STM0401].
- Maltose + Maltotetraose -> D-Glucose + Maltopentaose in the cytoplasm. Amylomaltase maltotetraose (EC 2.4.1.25), encoded by malQ [STM3513].
- H2O + Maltotetraose -> D-Glucose + Maltotriose in the cytoplasm. Maltodextrin glucosidase maltotetraose, encoded by malZ [STM0401].
- Maltose + Maltotriose -> D-Glucose + Maltotetraose in the cytoplasm. Amylomaltase maltotriose (EC 2.4.1.25), encoded by malQ [STM3513].
- H2O + Maltotriose -> D-Glucose + Maltose in the cytoplasm. Maltodextrin glucosidase maltotriose (EC 3.2.1.20), encoded by malZ [STM0401].
- H2O + Maltoheptaose -> D-Glucose + Maltohexaose in the cytoplasm. Maltodextrin glucosidase maltoheptaose (EC 3.2.1.20), encoded by malZ [STM0401].
- 1-4-alpha-D-glucan -> Maltohexaose in the periplasm. alpha amylase periplasm, encoded by malS [STM3664].
- N-acetylmuramate-6-phosphate + H2O -> N-Acetyl-D-glucosamine-6-phosphate + lactate in the cytoplasm. N acetylmuramate 6 phosphate hydrolase (EC 4.2.1.126), no gene assigned.
- N-Acetyl-D-glucosamine-6-phosphate + H2O -> Acetate + D-Glucosamine-6-phosphate in the cytoplasm. N acetylglucosamine 6 phosphate deacetylase (EC 3.5.1.25), encoded by nagA [STM0683].
- D-Glucosamine-6-phosphate + H2O -> D-Fructose-6-phosphate + Ammonium in the cytoplasm. glucosamine 6 phosphate deaminase (EC 3.5.99.6), encoded by nagB [STM0684].
- N-Acetyl-D-mannosamine-6-phosphate <-> N-Acetyl-D-glucosamine-6-phosphate in the cytoplasm. N acetylmannosamine 6 phosphate epimerase (EC 5.1.3.9), encoded by nanE [STM3337].
- N-Acetylneuraminate -> N-Acetyl-D-mannosamine + Pyruvate in the cytoplasm. N Acetylneuraminate lyase (EC 4.1.3.3), encoded by nanA [STM3339].
- N-Acetyl-D-mannosamine + ATP -> N-Acetyl-D-mannosamine-6-phosphate + ADP + H in the cytoplasm. N acetyl D mannosamine kinase (EC 2.7.1.60), encoded by nanK [STM3336].
- methylisocitrate <-> Pyruvate + Succinate in the cytoplasm. methylisocitrate lyase (EC 4.1.3.30), encoded by prpB [STM0368].
- 2-Dehydro-3-deoxy-D-galactonate-6-phosphate <-> D-Glyceraldehyde-3-phosphate + Pyruvate in the cytoplasm. 2-dehydro-3-deoxy-6-phosphogalactonate aldolase (EC 4.1.2.21, 4.1.2.55), no gene assigned.
- D-Tagatose-1-6-biphosphate <-> Dihydroxyacetone-phosphate + D-Glyceraldehyde-3-phosphate in the cytoplasm. Tagatose bisphosphate aldolase (EC 4.1.2.40), encoded by STM3257 and STM3253.
- L-Fuculose-1-phosphate <-> Dihydroxyacetone-phosphate + lactaldehyde in the cytoplasm. L fuculose 1 phosphate aldolase (EC 4.1.2.17), encoded by fucA [STM2974] or ygbL [STM2916].
- Glycerol-3-phosphate + NADP <-> Dihydroxyacetone-phosphate + H + NADPH in the cytoplasm. glycerol 3 phosphate dehydrogenase NADP (EC 1.1.1.94), encoded by gpsA [STM3700].
- L-Rhamnulose-1-phosphate <-> Dihydroxyacetone-phosphate + lactaldehyde in the cytoplasm. Rhamnulose 1 phosphate aldolase (EC 4.1.2.19), encoded by rhaD [STM4045].
- H + lactaldehyde + NADH <-> 1,2-propanediol + NAD in the cytoplasm. lacaldehyde reductase S propane 1 2 diol forming (EC 1.1.1.77), encoded by fucO [STM2973].
- Adenosine + H2O -> Adenine + D-Ribose in the cytoplasm. adenosine hydrolase (EC 3.2.2.1, 3.2.2.7, 3.2.2.8), encoded by rihC [STM0051].
- ATP + D-Ribose -> ADP + H + alpha-D-Ribose-5-phosphate in the cytoplasm. ribokinase (EC 2.7.1.15), encoded by rbsK [STM3885] or STM3793.
- alpha-D-Ribose-1-phosphate <-> alpha-D-Ribose-5-phosphate in the cytoplasm. phosphopentomutase (EC 5.4.2, 5.4.2.2, 5.4.2.7), encoded by deoB [STM4569].
- H2O + alpha-D-Ribose-5-phosphate -> D-ribose-5-phosphate + D-Ribose in the cytoplasm. ribose 5 phosphate phosphatase, encoded by ybiV(2) [STM0840] or ybiV(1) [STM0842].
- H2O + NADP + propionaldehyde -> 2 H + NADPH + Propionate in the cytoplasm. aldehyde dehydrogenase propanal NADP, encoded by aldB [STM3680].
- Allantoate + 2 H2O + 2 H -> CO2 + 2 Ammonium + --Ureidoglycolate in the cytoplasm. allantoate amidohydrolase (EC 3.5.3.9), encoded by allC [STM0527].
- NAD + --Ureidoglycolate -> H + NADH + Oxalureate in the cytoplasm. ureidoglycolate dehydrogenase (EC 1.1.1.154, 1.1.1.350), encoded by allD [STM0528].
- L-Arabinose <-> L-Ribulose in the cytoplasm. L arabinose isomerase (EC 5.3.1.4, 5.3.1.5), encoded by araA [STM0102].
- ATP + L-Ribulose -> ADP + H + L-Ribulose-5-phosphate in the cytoplasm. L ribulokinase L ribulose (EC 2.7.1.16), encoded by araB [STM0103].
- L-Ribulose-5-phosphate <-> D-Xylulose-5-phosphate in the cytoplasm. L ribulose phosphate 4 epimerase (EC 5.1.3.4), encoded by araD [STM0101] or sgaE [STM4388] or sgbE [STM3677].
- L-ascorbate-6-phosphate + H2O -> 3-keto-L-gulonate-6-phosphate + H in the cytoplasm. L ascorbate 6 phosphate lactonase (EC 3.1.1, 3.1.1.-), encoded by yjfR [STM4382].
- 3-keto-L-gulonate-6-phosphate + H -> CO2 + L-Xylulose-5-phosphate in the cytoplasm. 3 keto L gulonate 6 phosphate decarboxylase (EC 4.1.1.85), encoded by sgaH [STM4386] or sgbH [STM3675].
- L-Xylulose-5-phosphate -> L-Ribulose-5-phosphate in the cytoplasm. L xylulose 5 phosphate 3 epimerase (EC 5.-.-.-, 5.1.3.22), encoded by sgaU [STM4387].
- Cytidine + H2O -> Cytosine + D-Ribose in the cytoplasm. Cytidine hydrolase (EC 3.2.2.3, 3.2.2.8), encoded by ybeK [STM0661] or rihC [STM0051].
- 2-5-diketo-D-gluconate + H + NADPH -> 2-Dehydro-L-gulonate + NADP in the cytoplasm. 2 5 diketo D gluconate reductase, encoded by yqhE [STM3165] or yafB [STM0255].
- 2-Dehydro-L-gulonate + H + NADH -> L-Idonate + NAD in the cytoplasm. 2 dehydro L gulonate reductase NADH, encoded by yiaE [STM3646].
- 5-Dehydro-D-gluconate + H + NADH <-> L-Idonate + NAD in the cytoplasm. L idonate 5 dehydrogenase (EC 1.1.1.264, 1.1.1.366), encoded by idnD [STM4484].
- 2-Dehydro-L-gulonate + H + NADPH -> L-Idonate + NADP in the cytoplasm. 2 dehydro L gulonate reductase NADPH, encoded by yiaE [STM3646].
- 2-5-diketo-D-gluconate + H + NADH -> 5-Dehydro-D-gluconate + NAD in the cytoplasm. 2 5 diketo D gluconate reductase NADH, encoded by yiaE [STM3646].
- 5-Dehydro-D-gluconate + H + NADPH -> L-Idonate + NADP in the cytoplasm. L indonate 5 dehydrogenase NADP (EC 1.1.1.264), encoded by idnD [STM4484].
- 2-5-diketo-D-gluconate + H + NADPH -> 5-Dehydro-D-gluconate + NADP in the cytoplasm. 2 5 diketo D gluconate reductase NADPH (EC 1.1.1, 1.1.1.215), encoded by yiaE [STM3646].
- 2,3-Diketo-L-gulonate + H + NADH -> 3-Dehydro-L-gulonate + NAD in the cytoplasm. 2 3 dioxo L gulonate reductase (EC 1.1.1.130), encoded by yiaK [STM3668].
- 3-Dehydro-L-gulonate + ATP -> 3-keto-L-gulonate-6-phosphate + ADP + H in the cytoplasm. 3 keto L gulonate kinase (EC 2.7.1.53), encoded by lyxK [STM3674].
- L-Fucose <-> L-fuculose in the cytoplasm. L fucose isomerase (EC 5.3.1.3), encoded by fucI [STM2976].
- ATP + L-fuculose -> ADP + L-Fuculose-1-phosphate + H in the cytoplasm. L fuculokinase (EC 2.7.1.51), encoded by fucK [STM2977].
- ATP + D-Fructose-1-phosphate -> ADP + D-Fructose-1-6-bisphosphate + H in the cytoplasm. fructose 1 phosphate kinase (EC 2.7.1.56), encoded by fruK [STM2205].
- Glycerol-2-phosphate + H2O -> Glycerol + Phosphate in the periplasm. glycerol 2 phosphate phosphatase periplasmic (EC 3.1.3.19), encoded by aphA [STM4249].
- beta-D-Galactose -> D-Galactose in the periplasm. aldose 1 epimerase (EC 5.1.3.3), encoded by galM [STM0773].
- H2O + Melibiose -> D-Galactose + D-Glucose in the cytoplasm. a galactosidase melibiose (EC 3.2.1.22), encoded by melA [STM4298].
- ATP + D-Galactose -> ADP + alpha-D-Galactose-1-phosphate + H in the cytoplasm. galactokinase (EC 2.7.1.6), encoded by galK [STM0774] or wcaK [STM2101].
- D-Glucarate -> 5-Dehydro-4-deoxy-D-glucarate + H2O in the cytoplasm. glucarate dehydratase (EC 4.2.1.40), encoded by gudD [STM2960] or ygcY [STM2961].
- 5-Dehydro-4-deoxy-D-glucarate -> tartronate semialdehyde + Pyruvate in the cytoplasm. 5 dehydro 4 deoxyglucarate aldolase (EC 4.1.2.20), encoded by garL [STM3249].
- Hydroxypyruvate <-> tartronate semialdehyde in the cytoplasm. hydroxypyruvate isomerase (EC 5.3.1.22), encoded by gip [STM0518].
- tartronate semialdehyde + H + NADH <-> D-Glycerate + NAD in the cytoplasm. tartronate semialdehyde reductase (EC 1.1.1, 1.1.1.60), encoded by glxR [STM0519] or garR [STM3248].
- H + Hydroxypyruvate + NADH -> D-Glycerate + NAD in the cytoplasm. Hydroxypyruvate reductase NADH (EC 1.1.1.26, 1.1.1.29, 1.1.1.81), encoded by ycdW [STM1135] or yiaE [STM3646].
- H + Hydroxypyruvate + NADPH -> D-Glycerate + NADP in the cytoplasm. Hydroxypyruvate reductase NADPH (EC 1.1.1, 1.1.1.79, 1.1.1.81), encoded by yiaE [STM3646] or ycdW [STM1135].
- L-Lyxose -> L-Xylulose in the cytoplasm. Lyxose isomerase (EC 5.3.1.-), encoded by rhaA [STM4046].
- ATP + L-Xylulose -> ADP + H + L-Xylulose-5-phosphate in the cytoplasm. L xylulokinase (EC 2.7.1.53), encoded by araB [STM0103] or lyxK [STM3674].
- R-Methylmalonyl-CoA <-> S-Methylmalonyl-CoA in the cytoplasm. methylmalonyl CoA epimerase (EC 5.1.99.1), no gene assigned.
- 2-Phosphoglycolate + H2O -> Glycolate + D-ribose-5-phosphate in the cytoplasm. Phosphoglycolate phosphatase (EC 3.1.3.18), encoded by gph [STM3482].
- Glycolate + Ubiquinone -> Glyoxylate + Ubiquinol-8 in the cytoplasm. Glycolate oxidase, encoded by STM1620.
- Glycolate + Menaquinone -> Glyoxylate + Menaquinol-8 in the cytoplasm. Glycolate oxidase, encoded by STM1620.
- 2-Demethylmenaquinone-8 + Glycolate -> 2-Demethylmenaquinol-8 + Glyoxylate in the cytoplasm. Glycolate oxidase, encoded by STM1620.
- 2-Deoxy-D-ribose-1-phosphate <-> 2-Deoxy-D-ribose-5-phosphate in the cytoplasm. phosphopentomutase 2 deoxyribose (EC 5.4.2.7), encoded by deoB [STM4569].
- 2-Deoxy-D-ribose-5-phosphate -> Acetaldehyde + D-Glyceraldehyde-3-phosphate in the cytoplasm. deoxyribose phosphate aldolase (EC 4.1.2.4), encoded by deoC [STM4567].
- Acetaldehyde + H2O + NADP -> Acetate + 2 H + NADPH in the cytoplasm. aldehyde dehydrogenase acetaldehyde NADP (EC 1.2.1.-, 1.2.1.4, 1.2.1.5), encoded by aldB [STM3680].
- H2O + alpha-D-Ribose-5-phosphate -> Phosphate + D-Ribose in the periplasm. ribose 5 phosphate phosphatase, encoded by aphA [STM4249].
- L-Rhamnose <-> L-Rhamnulose in the cytoplasm. L rhamnose isomerase (EC 5.3.1.14), encoded by rhaA [STM4046].
- ATP + L-Rhamnulose -> ADP + H + L-Rhamnulose-1-phosphate in the cytoplasm. rhamnulokinase (EC 2.7.1.5), encoded by rhaB [STM4047].
- H2O + Trehalose -> 2 D-Glucose in the periplasm. alpha alpha trehalase periplasm (EC 3.2.1.28), encoded by treA [STM1796].
- H2O + UDP-N-acetyl-D-galactosamine -> N-Acetyl-D-galactosamine-1-phosphate + 2 H + UMP in the periplasm. UDP N acetyl D galactosamine pyrophosphohydrolase periplasm (EC 3.6.1.45), encoded by ushA [STM0494].
- N-Acetyl-D-galactosamine-1-phosphate + H2O -> N-Acetyl-D-galactosamine + Phosphate in the periplasm. N acetyl D galactosamine 1 phosphatase periplasm (EC 3.1.3.10), no gene assigned.
- H2O + UDP-N-acetyl-D-glucosamine -> N-Acetyl-D-glucosamine-1-phosphate + 2 H + UMP in the periplasm. UDP N acetyl D glucosamine pyrophosphohydrolase periplasm (EC 3.6.1.45), encoded by ushA [STM0494].
- N-Acetyl-D-glucosamine-1-phosphate + H2O -> N-Acetyl-D-glucosamine + Phosphate in the periplasm. N acetyl D glucosamine 1 phosphatase periplasm (EC 3.1.3.10), no gene assigned.
- H2O + UDPgalactose -> alpha-D-Galactose-1-phosphate + 2 H + UMP in the periplasm. UDPgalactose pyrophosphohydrolase (EC 3.6.1.45), encoded by ushA [STM0494].
- alpha-D-Galactose-1-phosphate + H2O -> D-Galactose + Phosphate in the periplasm. D galactose 1 phosphatase (EC 3.1.3.94), encoded by agp [STM1117].
- H2O + UDPglucose -> D-Glucose-1-phosphate + 2 H + UMP in the periplasm. UDPglucose pyrophosphohydrolase (EC 3.6.1.45, 3.6.1.8, 3.6.1.9), encoded by ushA [STM0494].
- H2O + UDP-D-glucuronate -> D-Glucuronate-1-phosphate + 2 H + UMP in the periplasm. UDP D glucuronate pyrophosphohydrolase periplasm, encoded by ushA [STM0494].
- D-Glucuronate-1-phosphate + H2O -> D-Glucuronate + Phosphate in the periplasm. Glucuronate 1 phosphate phosphatase periplasm, no gene assigned.
- H2O + Uridine -> D-Ribose + Uracil in the cytoplasm. Uridine hydrolase (EC 3.2.2.3), encoded by ybeK [STM0661] or rihC [STM0051].
- D-Xylose <-> D-Xylulose in the cytoplasm. xylose isomerase (EC 5.3.1.5), encoded by xylA [STM3661].
- ATP + D-Xylulose -> ADP + H + D-Xylulose-5-phosphate in the cytoplasm. xylulokinase (EC 2.7.1.17), encoded by xylB [STM3660] or araB [STM0103].
- D-Mannose-1-phosphate <-> D-Mannose-6-phosphate in the cytoplasm. phosphomannomutase (EC 5.4.2.8), encoded by cpsG [STM2104] or rfbK [STM2083].
- H2O + D-Mannose-6-phosphate -> D-Mannose + D-ribose-5-phosphate in the cytoplasm. mannose 6 phosphate phosphatase, encoded by ybiV(2) [STM0840] or ybiV(1) [STM0842].
- ATP + D-Mannose -> ADP + H + D-Mannose-6-phosphate in the cytoplasm. hexokinase D mannoseATP (EC 2.7.1.1, 2.7.1.7), no gene assigned.
- D-Glyceraldehyde + H + NADH <-> Glycerol + NAD in the cytoplasm. alcohol dehydrogenase glycerol (EC 1.1.1.21, 1.1.1.72), encoded by STM1627.
- Glycerol + NAD -> Dihydroxyacetone + H + NADH in the cytoplasm. Glycerol dehydrogenase (EC 1.1.1.6), encoded by gldA [STM4108] or STM3529.
- ATP + Glycerol -> ADP + Glycerol-3-phosphate + H in the cytoplasm. glycerol kinase (EC 2.7.1.30), encoded by glpK [STM4086].
- Glycerol-3-phosphate + H2O -> Glycerol + D-ribose-5-phosphate in the cytoplasm. glycerol 3 phosphatase (EC 3.1.3.2, 3.1.3.21), encoded by ybiV(2) [STM0840] or ybiV(1) [STM0842].
- Galactitol-1-phosphate + NAD <-> H + NADH + D-Tagatose-6-phosphate in the cytoplasm. Galactitol 1 phosphate dehydrogenase (EC 1.1.1.251, 1.1.1.), encoded by STM3261.
- ATP + D-Tagatose-6-phosphate -> ADP + H + D-Tagatose-1-6-biphosphate in the cytoplasm. Phosphofructokinase (EC 2.7.1.11, 2.7.1.144, 2.7.1.56), encoded by pfkA [STM4062] or STM3257 or pfkB [STM1326].
- D-Glucuronate <-> D-Fructuronate in the cytoplasm. glucuronate isomerase D glucuronate (EC 5.3.1.12), encoded by STM3137.
- D-Mannonate + NAD <-> D-Fructuronate + H + NADH in the cytoplasm. Mannonate oxidoreductase (EC 1.1.1.57), encoded by STM3136.
- D-Galacturonate <-> D-Tagaturonate in the cytoplasm. glucuronate isomerase D galacturonate (EC 5.3.1.12), encoded by STM3137.
- D-Mannonate -> 2-Dehydro-3-deoxy-D-gluconate + H2O in the cytoplasm. D mannonate hydrolyase (EC 4.2.1.8), encoded by STM3135.
- 2-Dehydro-3-deoxy-D-gluconate + ATP -> 2-Dehydro-3-deoxy-D-gluconate-6-phosphate + ADP + H in the cytoplasm. 2 dehydro 3 deoxygluconokinase (EC 2.7.1.178, 2.7.1.45), encoded by kdgK [STM3612].
- ATP + D-Tagatose-1-phosphate -> ADP + H + D-Tagatose-1-6-biphosphate in the cytoplasm. D Tagatose 1 phosphate kinase, encoded by pfkB [STM1326] or STM3254.
- L-tartrate -> H2O + Oxaloacetate in the cytoplasm. L  tartrate dehydratase (EC 4.2.1.32), encoded by STM3355 and STM3354.
- 2-3-diaminopropionate + H2O -> 2 Ammonium + Pyruvate in the cytoplasm. 2 3 diaminopropionate amonnia lyase (EC 4.3.1.15), encoded by STM1002.
- D-Galactarate -> 5-Dehydro-4-deoxy-D-glucarate + H2O in the cytoplasm. galactarate dehydratase (EC 4.2.1.42), encoded by garD [STM3250] or STM3697.
- ATP + 2-Deoxy-D-ribose -> 2-Deoxy-D-ribose-5-phosphate + ADP + H in the cytoplasm. deoxyribokinase (EC 2.7.1.15), encoded by STM3793.
- myo-Inositol + NADP <-> 2-Inosose + H + NADPH in the cytoplasm. Ketoinositol reductase, encoded by STM4433 or STM4425.
- 2-Inosose -> D-2,3-Diketo 4-deoxy-epi-inositol + H2O in the cytoplasm. 2-Inosose dehydratase (EC 4.2.1.44), encoded by STM4424 [STM4424_._S].
- Chitobiose-6-phosphate + H2O -> N-Acetyl-D-glucosamine-6-phosphate + N-Acetyl-D-glucosamine in the cytoplasm. chitobiose-6-phosphate hydrolase, encoded by celF [STM1316]. Closed in the default model.
- ATP + 2-Deoxy-5-keto-D-gluconic acid -> ADP + 2-Deoxy-5-keto-D-gluconic acid 6-phosphate + H in the cytoplasm. 2-Deoxy-5-Keto-D-gluconate kinase (EC 2.7.1.92), encoded by STM4420.
- 2-Deoxy-5-keto-D-gluconic acid 6-phosphate -> Dihydroxyacetone-phosphate + Malonate semialdehyde in the cytoplasm. 2-Deoxy-5-keto-D-gluconate 6-phosphate aldolase (EC 4.1.2.29), no gene assigned.
- tartrate -> H2O + Oxaloacetate in the cytoplasm. D-tartrate dehydratase (EC 4.2.1.81), encoded by ptpS [STM2949].
- Ubiquinone + tricarballylate -> cis-Aconitate + Ubiquinol-8 in the cytoplasm. Tricarballylate oxidase, encoded by citB [STM0690] and STM0691.
- L-gulonate + 2 NAD -> D-Fructuronate + 2 NADH in the cytoplasm. L-gulonate reductase (EC 1.1.1.380), no gene assigned.
- 2-Hydroxyhepta-2-4-dienedioate + H2O -> 2,4-Dihydroxyhept-2-enedioate in the cytoplasm. 2hh24dd hydratase, encoded by hpaH [STM1105].
- 2,4-Dihydroxyhept-2-enedioate -> Pyruvate + Succinic-semialdehyde in the cytoplasm. 2,4-dihydroxyhept-2-ene-1,7-dioic acid aldolase (EC 4.1.2, 4.1.2.52), encoded by hpaI [STM1106] and STM2289.
- D-Galactonate -> 2-Dehydro-3-deoxy-D-galactonate + H2O in the cytoplasm. galactonate dehydratase (EC 4.2.1.140, 4.2.1.6), encoded by dgoA [STM3828].
- 2-Dehydro-3-deoxy-D-galactonate + ATP -> 2-Dehydro-3-deoxy-D-galactonate-6-phosphate + ADP + H in the cytoplasm. 2 dehydro 3 deoxygalactonokinase (EC 2.7.1.178, 2.7.1.58), encoded by dgoK [STM3829].
- Arbutin-6-phosphate + H2O -> D-Glucose-6-phosphate + Hydroquinone in the cytoplasm. Arbutin 6 phosphate glucohydrolase (EC 3.2.1.86), encoded by bglA [STM3051]. Closed in the default model.